AGORA2 Streptococcus pneumoniae GA11304: Nucleotide interconversion
Organism: Streptococcus pneumoniae GA11304
52 reactions and 25 genes.

- AMP + ATP <-> 2 ADP in the cytosol. Adenylate Kinase (EC 2.7.4.3), encoded by 760763.3.218_17.peg. Rhea 12976; KEGG R00127; MetaNetX MNXR95450.
- AMP + triphosphate(5-) <-> ADP + Diphosphate in the cytosol. adenylate kinase (Inorganic triphosphate) (EC 2.7.4.3), encoded by SPAR22_RS04795. MetaNetX MNXR480.
- AMP + GTP <-> ADP + GDP in the cytosol. Adentylate Kinase (GTP) (EC 2.7.4.10, 2.7.4.4), encoded by 760763.3.218_17.peg. MetaNetX MNXR95452.
- ATP -> 3,5-cyclic AMP(1-) + Diphosphate in the cytosol. Adenylate Cyclase (EC 4.6.1.1), encoded by SPAR22_RS10730 or SPAR22_RS10730. Rhea 15392; KEGG R00089; MetaNetX MNXR95444.
- ADPribose + Water -> AMP + 2 proton + alpha-D-Ribose 5-phosphate in the cytosol. ADPribose Diphosphatase (EC 3.6.1.13), encoded by SPAR22_RS10280. MetaNetX MNXR95480.
- Water + adenosine 3,5-bismonophosphate(4-) -> AMP + hydrogenphosphate in the cytosol. 3, 5-Bisphosphate Nucleotidase (EC 3.1.3.7, 3.1.3.97), no gene assigned. Rhea 10043; KEGG R00188; MetaNetX MNXR96321.
- ATP + Cytidine -> ADP + CMP + proton in the cytosol. ATPcytidine 5-Phosphotransferase (EC 2.7.1.213, 2.7.1.48), encoded by SPAR22_RS06495. Rhea 24677; KEGG R00513; MetaNetX MNXR97041.
- Cytidine + GTP -> CMP + GDP + proton in the cytosol. cytidine kinase (GTP) (EC 2.7.1.213, 2.7.1.48), encoded by SPAR22_RS06495. Rhea 28165; KEGG R00517; MetaNetX MNXR97042.
- ATP + CMP <-> ADP + CDP in the cytosol. Cytidylate Kinase (CMP) (EC 2.7.4.14, 2.7.4.25), no gene assigned. Rhea 11603; KEGG R00512; MetaNetX MNXR97047.
- AMP + CTP <-> ADP + CDP in the cytosol. adenylate kinase (CTP), encoded by 760763.3.218_17.peg.
- ATP + CDP <-> ADP + CTP in the cytosol. Nucleoside-Diphosphate Kinase (ATP:CDP) (EC 2.7.4.6), encoded by SPAR22_RS13060. Rhea 25240; KEGG R00570; MetaNetX MNXR101936.
- CTP + Reduced thioredoxin -> dCTP + Water + Oxidized thioredoxin in the cytosol. ribonucleoside-triphosphate reductase (CTP) (EC 1.17.4.2), encoded by SPAR22_RS04660. KEGG R02022; MetaNetX MNXR104076.
- AMP + dCTP <-> ADP + dCDP in the cytosol. adenylate kinase (dCTP), encoded by 760763.3.218_17.peg.
- ATP + dCDP <-> ADP + dCTP in the cytosol. Nucleoside-Diphosphate Kinase (ATP:dCDP) (EC 2.7.4.6), encoded by SPAR22_RS13060. Rhea 27681; KEGG R02326; MetaNetX MNXR101939.
- CDP + Reduced thioredoxin -> dCDP + Water + Oxidized thioredoxin in the cytosol. Ribonucleoside-Diphosphate Reductase (CDP) (EC 1.17.4.1), encoded by SPAR22_RS06375 and SPAR22_RS06370 and SPAR22_RS04500. KEGG R02024; MetaNetX MNXR104064.
- ATP + dGMP <-> ADP + dGDP in the cytosol. Deoxyguanylate Kinase (dGMP:ATP) (EC 2.7.4.12, 2.7.4.13, 2.7.4.8), encoded by SPAR22_RS11990. Rhea 12700; KEGG R02090; MetaNetX MNXR97320.
- AMP + dGTP <-> ADP + dGDP in the cytosol. adenylate kinase (dGTP), encoded by 760763.3.218_17.peg.
- ATP + dGDP <-> ADP + dGTP in the cytosol. Nucleoside-Diphosphate Kinase (ATP:dGDP) (EC 2.7.4.6), encoded by SPAR22_RS13060. Rhea 27693; KEGG R01857; MetaNetX MNXR96118.
- ATP + Deoxyuridine -> ADP + dUMP + proton in the cytosol. Deoxyuridine Kinase (ATP:Deoxyuridine) (EC 2.7.1.145, 2.7.1.21), encoded by SPAR22_RS10430. Rhea 28209; KEGG R02099; MetaNetX MNXR97817.
- dUMP + 5,10-Methylenetetrahydrofolate -> 7,8-Dihydrofolate + dTMP in the cytosol. Thymidylate Synthase (EC 2.1.1.45), encoded by 760763.3.939_20.peg. KEGG R02101; MetaNetX MNXR104889.
- ATP + dTMP -> ADP + dTDP in the cytosol. DTMP Kinase (EC 2.7.4.12, 2.7.4.13, 2.7.4.9), encoded by SPAR22_RS10025. Rhea 13520; KEGG R02094; MetaNetX MNXR97804.
- AMP + dTTP <-> ADP + dTDP in the cytosol. adenylate kinase (dTTP), encoded by 760763.3.218_17.peg.
- ATP + dTDP <-> ADP + dTTP in the cytosol. Nucleoside-Diphosphate Kinase (ATP:dTDP) (EC 2.7.4.6), encoded by SPAR22_RS13060. Rhea 27685; KEGG R02093; MetaNetX MNXR101937.
- Deoxyuridine + hydrogenphosphate <-> 2-Deoxy-D-ribose 1-phosphate + uracil in the cytosol. Deoxyuridine Phosphorylase (EC 2.4.2.1, 2.4.2.2, 2.4.2.3, 2.4.2.4), encoded by (SPAR22_RS09520 or SPAR22_RS09500) or SPAR22_RS09550. Rhea 22827; KEGG R02484; MetaNetX MNXR97818.
- ATP + GDP <-> ADP + GTP in the cytosol. Nucleoside-Diphosphate Kinase (ATP:GDP) (EC 2.7.4.6), encoded by SPAR22_RS13060. Rhea 27689; KEGG R00330; MetaNetX MNXR96119.
- ATP + UDP <-> ADP + UTP in the cytosol. Nucleoside-Diphosphate Kinase (ATP:UDP) (EC 2.7.4.6), encoded by 760763.3.1983_16.peg. Rhea 25101; KEGG R00156; MetaNetX MNXR101935.
- ATP + Ammonium + UTP -> ADP + CTP + 2 proton + hydrogenphosphate in the cytosol. CTP Synthase (NH3) (EC 6.3.4.2), encoded by SPAR22_RS06020. Rhea 16600; KEGG R00571; MetaNetX MNXR96944.
- Cytidine + UTP -> CMP + proton + UDP in the cytosol. UTPcytidine 5-phosphotransferase (EC 2.7.1.48), encoded by SPAR22_RS06495. MetaNetX MNXR73672.
- Reduced thioredoxin + UTP -> dUTP + Water + Oxidized thioredoxin in the cytosol. ribonucleoside-triphosphate reductase (UTP) (EC 1.17.4.2), encoded by SPAR22_RS04660. KEGG R02023; MetaNetX MNXR104079.
- AMP + dUTP <-> ADP + dUDP in the cytosol. adenylate kinase (dUTP), encoded by 760763.3.218_17.peg.
- ATP + dUDP <-> ADP + dUTP in the cytosol. Nucleoside-Diphosphate Kinase (ATP:dUDP) (EC 2.7.4.6), encoded by SPAR22_RS13060. Rhea 28585; KEGG R02331; MetaNetX MNXR101938.
- AMP + UTP <-> ADP + UDP in the cytosol. Uridine triphosphate:AMP phosphotransferase (EC 2.7.4.10), encoded by 760763.3.218_17.peg. MetaNetX MNXR73615.
- ATP + IDP(3-) <-> ADP + ITP(3-) in the cytosol. Nucleoside-Diphosphate Kinase (ATP:IDP) (EC 2.7.4.6), encoded by SPAR22_RS13060. Rhea 30350; KEGG R00722; MetaNetX MNXR101941.
- Adenosine + hydrogenphosphate <-> Adenine + alpha-D-Ribose 1-phosphate in the cytosol. Purine-Nucleoside Phosphorylase (Adenosine) (EC 2.4.2.1), encoded by SPAR22_RS09500 or SPAR22_RS09520. Rhea 27645; KEGG R01561; MetaNetX MNXR103343.
- hydrogenphosphate + xanthosine <-> alpha-D-Ribose 1-phosphate + Xanthine in the cytosol. Purine-Nucleoside Phosphorylase (Xanthosine) (EC 2.4.2.-, 2.4.2.1), encoded by SPAR22_RS09500 or SPAR22_RS09520. Rhea 27641; KEGG R02297; MetaNetX MNXR103349.
- ADP + Reduced thioredoxin -> dADP + Water + Oxidized thioredoxin in the cytosol. Ribonucleoside-Diphosphate Reductase (ADP) (EC 1.17.4.1), encoded by SPAR22_RS04500 and SPAR22_RS06370 and SPAR22_RS06375. KEGG R02017; MetaNetX MNXR104060.
- AMP + dATP <-> ADP + dADP in the cytosol. adenylate kinase (dATP), encoded by 760763.3.218_17.peg.
- dATP + GMP <-> dADP + GDP in the cytosol. guanylate kinase (GMPdATP) (EC 2.7.4.8), encoded by SPAR22_RS11990. MetaNetX MNXR69139.
- ATP + dADP <-> ADP + dATP in the cytosol. Nucleoside-Diphosphate Kinase (ATP:dADP) (EC 2.7.4.6), encoded by SPAR22_RS13060. Rhea 27677; KEGG R01137; MetaNetX MNXR101940.
- ATP + dAMP(2-) <-> ADP + dADP in the cytosol. ATP:AMP Phosphotransferase Ec:2.7.4.11, encoded by SPAR22_RS04795. MetaNetX MNXR68634.
- GDP + Reduced thioredoxin -> dGDP + Water + Oxidized thioredoxin in the cytosol. Ribonucleoside-Diphosphate Reductase (GDP) (EC 1.17.4.1), encoded by SPAR22_RS04500 and SPAR22_RS06370 and SPAR22_RS06375. KEGG R02019; MetaNetX MNXR104062.
- Reduced thioredoxin + UDP -> dUDP + Water + Oxidized thioredoxin in the cytosol. Ribonucleoside-Diphosphate Reductase (UDP) (EC 1.17.4.1), encoded by SPAR22_RS04500 and SPAR22_RS06375 and SPAR22_RS06370. KEGG R02018; MetaNetX MNXR104066.
- ATP + Reduced thioredoxin -> dATP + Water + Oxidized thioredoxin in the cytosol. ribonucleoside-triphosphate reductase (ATP) (EC 1.17.4.2), encoded by SPAR22_RS04660. KEGG R02014; MetaNetX MNXR104070.
- GTP + Reduced thioredoxin -> dGTP + Water + Oxidized thioredoxin in the cytosol. ribonucleoside-triphosphate reductase (GTP) (EC 1.17.4.2), encoded by SPAR22_RS04660. KEGG R02020; MetaNetX MNXR104073.
- ATP + proton + sulfate -> 5-adenylyl sulfate(2-) + Diphosphate in the cytosol. Sulfate Adenylyltransferase (EC 2.7.7.4), encoded by 760763.3.1573_13.peg. KEGG R00529; MetaNetX MNXR104240.
- ATP + Thymidine -> ADP + dTMP + proton in the cytosol. Thymidine Kinase (ATP:Thymidine) (EC 2.7.1.145, 2.7.1.21), encoded by SPAR22_RS10430. KEGG R01567; MetaNetX MNXR104885.
- ATP + UMP <-> ADP + UDP in the cytosol. UMP Kinase (EC 2.7.4.14, 2.7.4.22, 2.7.4.4), no gene assigned. KEGG R00158; MetaNetX MNXR105118.
- L-aspartate + GTP + IMP -> N6-(1,2-Dicarboxyethyl)-AMP + GDP + 2 proton + hydrogenphosphate in the cytosol. Adenylosuccinate Synthase (EC 6.3.4.4), encoded by 760763.3.6.peg. Rhea 15756; KEGG R01135; MetaNetX MNXR95495.
- ATP + GMP <-> ADP + GDP in the cytosol. Guanylate Kinase (GMP:ATP) (EC 2.7.4.8), encoded by SPAR22_RS11990. Rhea 20783; KEGG R00332; MetaNetX MNXR100144.
- GMP + 2 proton + Nicotinamide adenine dinucleotide phosphate - reduced -> IMP + Nicotinamide adenine dinucleotide phosphate + Ammonium in the cytosol. GMP Reductase (EC 1.7.1.7), encoded by 760763.3.639.peg. Rhea 17188; KEGG R01134; MetaNetX MNXR100382.
- Water + IMP + Nicotinamide adenine dinucleotide -> proton + Nicotinamide adenine dinucleotide - reduced + Xanthosine 5-phosphate in the cytosol. IMP Dehydrogenase (EC 1.1.1.205), encoded by 760763.3.814_21.peg or 760763.3.815_21.peg. Rhea 11711; KEGG R01130; MetaNetX MNXR100830.
- ATP + L-glutamine + Water + Xanthosine 5-phosphate -> AMP + L-glutamate + GMP + 2 proton + Diphosphate in the cytosol. GMP Synthase (EC 6.3.5.2), encoded by 760763.3.2261_17.peg. Rhea 11683; KEGG R01231; MetaNetX MNXR100384.